glycogen biosynthesis I (from ADP-D-Glucose) in an organism or community that the file does not name
Subsystem of filtered-Reactions.tbl (DriesClose/Validation-PaRMMoSaHN), a genome-scale metabolic model of an organism or community that the file does not name. It holds 10 reactions and 7 genes.

reaction | equation | compartment | EC | gene rule | PMID
rxn00695_c0: ATP:alpha-D-glucose-1-phosphate adenylyltransferase | ATP + Glucose-1-phosphate ⇌ PPi + ADPglucose | cytosol | 2.7.7.27 | NOEMGP_12835 or NOEMGP_12840 | -
rxn08615_c0: glycogen synthase (ADPGlc) | ADPglucose + glycogen(n-1) → ADP + Glycogen | cytosol | 2.4.1.21 | NOEMGP_09825 | -
rxn09399_c0: 1,4-alpha-glucan branching enzyme | Amylose ⇌ Glycogen | cytosol | 2.4.1.18 | NOEMGP_13535 or NOEMGP_15540 | -
rxn00704_c0: alpha-D-Glucose 1-phosphate 1,6-phosphomutase | Glucose-1-phosphate ⇌ D-glucose-6-phosphate | cytosol | 5.4.2.2, 2.7.5.1 | NOEMGP_10765 | -
rxn00778_c0: D-Ribose 1,5-phosphomutase | Ribose 1-phosphate ⇌ ribose-5-phosphate | cytosol | 5.4.2.7, 2.7.5.6 | NOEMGP_05600 or NOEMGP_10765 | -
rxn02379_c0: alpha-D-Hexose 1-phosphate 1,6-phosphomutase | alpha-D-Hexose 1-phosphate ⇌ alpha-D-Hexose 6-phosphate | cytosol | 5.4.2.2, 2.7.5.1 | NOEMGP_10765 | -
rxn08605_c0: 1,4-alpha-glucan branching enzyme (glycogen -> bglycogen) | branching glycogen → Glycogen | cytosol | 2.4.1.18 | NOEMGP_13535 or NOEMGP_15540 | -
rxn12204_c0: alpha-D-glucose 1,6-phosphomutase | Glucose-1-phosphate ⇌ beta-D-Glucose 6-phosphate | cytosol | 5.4.2.2, 2.7.5.1 | NOEMGP_10765 | -
rxn15115_c0: D-Ribose 1,5-phosphomutase | Ribose 1-phosphate ⇌ alpha-D-Ribose 5-phosphate | cytosol | 5.4.2.7, 2.7.5.6 | NOEMGP_05600 or NOEMGP_10765 | -
rxn90051_c0 | H2O + 4 ATP + 4 Glucose-1-phosphate → 4 ADP + 4 PPi + glycogen(n-1) | cytosol | 2.4.1.21 | NOEMGP_09825 | -

Genes: NOEMGP_12835, NOEMGP_12840, NOEMGP_10765, NOEMGP_05600, NOEMGP_13535, NOEMGP_15540, NOEMGP_09825